A KEGG organism pathway
Organism: Cellulomonas sp. PSBB021 (Prokaryotes > Bacteria > Actinomycetota > Cellulomonas)
Genes are placed on KEGG's reference pathway by orthology. The organism may not use every step.

## Reactions
  OPC8-CoA => trans-2-Enoyl-OPC8-CoA. OPC8-CoA + FAD <=> trans-2-Enoyl-OPC8-CoA + FADH2 (R07888, EC 1.3.3.6). Catalysed by acyl-CoA oxidase: CBP52_10785.
  3-Oxo-OPC8-CoA => OPC6-CoA. OPC6-CoA + Acetyl-CoA <=> CoA + 3-Oxo-OPC8-CoA (R07891, EC 2.3.1.16). Catalysed by acetyl-CoA acyltransferase: CBP52_05695.
  OPC6-CoA => trans-2-Enoyl-OPC6-CoA. OPC6-CoA + FAD <=> trans-2-Enoyl-OPC6-CoA + FADH2 (R07892, EC 1.3.3.6). Catalysed by acyl-CoA oxidase: CBP52_10785.
  3-Oxo-OPC6-CoA => OPC4-CoA. OPC4-CoA + Acetyl-CoA <=> CoA + 3-Oxo-OPC6-CoA (R07895, EC 2.3.1.16). Catalysed by acetyl-CoA acyltransferase: CBP52_05695.
  OPC4-CoA => trans-2-Enoyl-OPC4-CoA. OPC4-CoA + FAD <=> trans-2-Enoyl-OPC4-CoA + FADH2 (R07896, EC 1.3.3.6). Catalysed by acyl-CoA oxidase: CBP52_10785.
  3-Oxo-OPC4-CoA => (+)-7-Isojasmonic acid CoA. (+)-7-Isojasmonic acid CoA + Acetyl-CoA <=> CoA + 3-Oxo-OPC4-CoA (R07899, EC 2.3.1.16). Catalysed by acetyl-CoA acyltransferase: CBP52_05695.

Name of this pathway: alpha-Linolenic acid metabolism - Cellulomonas sp. PSBB021
KEGG pathway cez00592
Class: Metabolism > Lipid metabolism
